One subsystem of AGORA2 Escherichia coli DEC6E, a genome-scale metabolic model of Escherichia coli DEC6E, version 2.01: 6 reactions and 5 genes.

1. carbamate hydro-lyase, EC 4.2.1.104
   Cyanate + Water -> Carbamate  (cytosol)
   Genes: BB92_RS21380 or WP_000616243.1

2. carbamate hydro-lyase, EC 4.2.1.104
   Carbamate + 2 proton <-> Carbon dioxide + Ammonium  (cytosol)
   Genes: BB92_RS21380 or WP_000616243.1

3. Cyanate C-N-lyase
   Cyanate + proton + Bicarbonate <-> Carbamate + Carbon dioxide  (cytosol)
   Genes: WP_000616243.1 or BB92_RS21380

4. NADH:hydroxylamine oxidoreductase
   Water + Nicotinamide adenine dinucleotide + Ammonium <-> 2 proton + Hydroxylamine + Nicotinamide adenine dinucleotide - reduced  (cytosol)
   Genes: WP_000458809.1 or BB92_RS18920

5. nitric oxide dioxygenase, EC 1.14.12.17
   Nicotinamide adenine dinucleotide - reduced + 2 Nitric oxide + 2 O2 -> proton + Nicotinamide adenine dinucleotide + 2 Nitrate  (cytosol)
   Genes: 868164.3.2986_88.peg

6. nitric oxide dioxygenase, EC 1.14.12.17
   Nicotinamide adenine dinucleotide phosphate - reduced + 2 Nitric oxide + 2 O2 -> proton + Nicotinamide adenine dinucleotide phosphate + 2 Nitrate  (cytosol)
   Genes: 868164.3.2986_88.peg

Subsystem: Nitrogen metabolism